# phospholipid biosynthesis (CL(19:iso/12:0(3-OH)/12:0/12:0)) (PW001999)

Organism: Escherichia coli K-12 MG1655
Source: ECMDB

## Reactions of these enzymes among the pathway's metabolites
1. Dihydroxyacetone phosphate + Hydrogen Ion + NADPH => NADP + Glycerol 3-phosphate; enzyme: Glycerol-3-phosphate dehydrogenase [NAD(P)+] (gpsA)

## Proteins
1-acyl-sn-glycerol-3-phosphate acyltransferase (plsC, b3018, P26647); Acyl carrier protein (acpP, b1094, P0A6A8); CDP-diacylglycerol--glycerol-3-phosphate 3-phosphatidyltransferase (pgsA, b1912, P0ABF8); Cardiolipin synthase C (clsC, b1046, P75919); Glycerol-3-phosphate acyltransferase (plsB, b4041, P0A7A7); Glycerol-3-phosphate dehydrogenase [NAD(P)+] (gpsA, b3608, P0A6S7); Phosphatidate cytidylyltransferase (cdsA, b0175, P0ABG1); Phosphatidylglycerophosphatase A (pgpA, b0418, P18200); Phosphatidylglycerophosphatase B (pgpB, b1278, P0A924); Phosphatidylserine decarboxylase proenzyme (psd, b4160, P0A8K1)

## Metabolites
CDP-DG(19:iso/12:0(3-OH)); CL(19:iso/12:0(3-OH)/12:0/12:0); Carbon dioxide; Coenzyme A; Cytidine monophosphate; Cytidine triphosphate; DG(19:1(9Z)/18:1(9Z)/0:0); DG(19:iso/12:0(3-OH)/0:0); Dihydroxyacetone phosphate; Ethanolamine; Glycerol 3-phosphate; Hydrogen ion; LPA(18:1(9Z)/0:0); NADP; NADPH; Octadecenoyl-CoA (N-C18:1CoA); PE(12:0/12:0); PE(19:iso/12:0(3-OH)); PG(19:iso/12:0(3-OH)); PGP(19:iso/12:0(3-OH)); PS(19:iso/12:0(3-OH)); Phosphate; Pyrophosphate; Stearoyl-CoA; Water